One subsystem of Lactobacillus paracasei strain DmW_181 (Tjmoutinho/Lactobacillus), a genome-scale metabolic model of Lacticaseibacillus paracasei: 3 reactions and 6 genes.
The model file names no subsystems; reactions are grouped by the subsystem or pathway that their identifiers have in BiGG, VMH, KEGG or MetaCyc, so a group may be only a fragment of its pathway.

1. glycerol:NAD+ 2-oxidoreductase, EC 1.1.1.6
   NAD + Glycerol ⇌ NADH + H+ + Glycerone  (cytosol)
   Genes: 1597__SBML_DOTpSBML_DOT__peg_._1787 or 1597__SBML_DOTpSBML_DOT__peg_._1787

2. ATP:glycerol 3-phosphotransferase, EC 2.7.1.30
   ATP + Glycerol ⇌ ADP + H+ + Glycerol-3-phosphate  (cytosol)
   Genes: 1597__SBML_DOTpSBML_DOT__peg_._2488 or 1597__SBML_DOTpSBML_DOT__peg_._2827

3. Glycerol:NAD+ oxidoreductase, EC 1.1.1.-, 1.1.1.1, 1.1.1.21
   NAD + Glycerol ⇌ NADH + H+ + D-Glyceraldehyde  (cytosol)
   Genes: 1597__SBML_DOTpSBML_DOT__peg_._1732 or 1597__SBML_DOTpSBML_DOT__peg_._2213 or 1597__SBML_DOTpSBML_DOT__peg_._3247

Genes: 1597__SBML_DOTpSBML_DOT__peg_._1787, 1597__SBML_DOTpSBML_DOT__peg_._2488, 1597__SBML_DOTpSBML_DOT__peg_._2827, 1597__SBML_DOTpSBML_DOT__peg_._1732, 1597__SBML_DOTpSBML_DOT__peg_._2213, 1597__SBML_DOTpSBML_DOT__peg_._3247

Subsystem: Glycerolipid metabolism